One subsystem of blankName (saracardoso/Metabolic_Models), a genome-scale metabolic model of Homo sapiens: 27 reactions and 12 genes.

1. MAR04160, EC 3.5.4.16
   GTP + H2O -> 6-[(1S,2R)-1,2-dihydroxy-3-triphosphooxypropyl]-7,8-dihydropterin + formate + H+  (cytosol)
   Genes: GCH1
   Evidence: PMID 10727395

2. MAR04163, EC 4.2.3.12
   6-[(1S,2R)-1,2-dihydroxy-3-triphosphooxypropyl]-7,8-dihydropterin -> 6-pyruvoyltetrahydropterin + triphosphate  (cytosol)
   Genes: PTS
   Evidence: PMID 7493990

3. MAR04165, EC 1.1.1.153
   6-pyruvoyltetrahydropterin + 2 H+ + 2 NADPH <-> 2 NADP+ + tetrahydrobiopterin  (cytosol)
   Genes: SPR

4. MAR04523, EC 1.5.1.34
   dihydrobiopterin + H+ + NADPH <-> NADP+ + tetrahydrobiopterin  (cytosol)
   Genes: QDPR
   Evidence: PMID 7317032

5. L-Tryptophan, Tetrahydrobiopterin:Oxygen Oxidoreductase (5-Hydroxylating), EC 1.14.16.4
   O2 + tetrahydrobiopterin + tryptophan -> 5-hydroxy-L-tryptophan + dihydrobiopterin + H2O  (cytosol)
   Genes: TPH1 or TPH2 Closed in the default model.

6. MAR08740
   5-methyl-THF + dihydrobiopterin -> 5,10-methylene-THF + H+ + tetrahydrobiopterin  (cytosol) Closed in the default model.

7. MAR04166, EC 1.1.1.153, 1.1.1.220
   6-pyruvoyltetrahydropterin + H+ + NADPH -> 6-lactoyl-5,6,7,8-tetrahydropterin + NADP+  (cytosol)
   Genes: SPR
   Evidence: PMID 1883349, 2511841 Closed in the default model.

8. MAR04167, EC 1.1.1.153
   6-lactoyl-5,6,7,8-tetrahydropterin + H+ + NADPH -> NADP+ + tetrahydrobiopterin  (cytosol)
   Genes: SPR
   Evidence: PMID 1883349 Closed in the default model.

9. MAR04816, EC 3.1.3.1
   6-[(1S,2R)-1,2-dihydroxy-3-triphosphooxypropyl]-7,8-dihydropterin + 3 H2O -> dihydroneopterin + 2 H+ + 3 Pi  (cytosol)
   Genes: ALPL or ALPP or ALPG or ALPI
   Evidence: PMID 1730777 Closed in the default model.

10. MAR04817, EC 3.5.4.16
   2,5-diamino-6-(5-triphosphoryl-3,4-trihydroxy-2-oxopentyl)-amino-4-oxopyrimidine <-> 6-[(1S,2R)-1,2-dihydroxy-3-triphosphooxypropyl]-7,8-dihydropterin + H2O  (cytosol)
   Genes: GCH1
   Evidence: PMID 10727395

11. MAR04833, EC 3.5.4.16
   2,5-diaminopyrimidine nucleoside triphosphate + formate + H+ <-> formamidopyrimidine nucleoside triphosphate + H2O  (cytosol)
   Genes: GCH1
   Evidence: PMID 10727395

12. MAR04162, EC 3.5.4.16
   GTP + H2O -> 6-[(1S,2R)-1,2-dihydroxy-3-triphosphooxypropyl]-7,8-dihydropterin + formate + H+  (nucleus)
   Genes: GCH1
   Evidence: PMID 10727395

13. MAR04818, EC 3.5.4.16
   2,5-diamino-6-(5-triphosphoryl-3,4-trihydroxy-2-oxopentyl)-amino-4-oxopyrimidine <-> 6-[(1S,2R)-1,2-dihydroxy-3-triphosphooxypropyl]-7,8-dihydropterin + H2O  (nucleus)
   Genes: GCH1
   Evidence: PMID 10727395

14. MAR08738, EC 4.2.3.12
   6-[(1S,2R)-1,2-dihydroxy-3-triphosphooxypropyl]-7,8-dihydropterin -> 6-pyruvoyltetrahydropterin + triphosphate  (nucleus)
   Genes: PTS

15. MAR08739, EC 1.1.1.153
   6-pyruvoyltetrahydropterin + 2 H+ + 2 NADPH -> 2 NADP+ + tetrahydrobiopterin  (nucleus)
   Genes: SPR

16. MAR04834, EC 3.5.4.16
   2,5-diaminopyrimidine nucleoside triphosphate + formate + H+ <-> formamidopyrimidine nucleoside triphosphate + H2O  (nucleus)
   Genes: GCH1
   Evidence: PMID 10727395

17. MAR04169, EC 3.5.4.16
   GTP + H2O -> formamidopyrimidine nucleoside triphosphate  (cytosol)
   Genes: GCH1
   Evidence: PMID 10727395

18. MAR04170, EC 3.5.4.16
   GTP + H2O -> formamidopyrimidine nucleoside triphosphate  (nucleus)
   Genes: GCH1
   Evidence: PMID 10727395

19. MAR04539, EC 4.2.1.96
   4alpha-hydroxytetrahydrobiopterin <-> H2O + O2-4a-cyclic-tetrahydrobiopterin  (cytosol)
   Genes: PCBD2 or PCBD1
   Evidence: PMID 10727395, 8921004, 10727395, 10727395, 10727395

20. MAR04541, EC 4.2.1.96
   O2-4a-cyclic-tetrahydrobiopterin <-> quinonoid dihydrobiopterin  (cytosol)
   Genes: PCBD2 or PCBD1

21. MAR04543, EC 4.2.1.96
   4alpha-hydroxytetrahydrobiopterin <-> H2O + quinonoid dihydrobiopterin  (cytosol)
   Genes: PCBD2 or PCBD1
   Evidence: PMID 1988938, 1355046, 10727395

22. MAR04540, EC 4.2.1.96
   4alpha-hydroxytetrahydrobiopterin <-> H2O + O2-4a-cyclic-tetrahydrobiopterin  (nucleus)
   Genes: PCBD2 or PCBD1
   Evidence: PMID 10727395, 8921004, 10727395, 10727395, 10727395

23. MAR04542, EC 4.2.1.96
   O2-4a-cyclic-tetrahydrobiopterin <-> quinonoid dihydrobiopterin  (nucleus)
   Genes: PCBD2 or PCBD1
   Evidence: PMID 8921004

24. MAR04544, EC 4.2.1.96
   4alpha-hydroxytetrahydrobiopterin <-> H2O + quinonoid dihydrobiopterin  (nucleus)
   Genes: PCBD2 or PCBD1
   Evidence: PMID 1988938, 1355046, 10727395

25. MAR04835, EC 3.5.4.16
   2,5-diamino-6-(5-triphosphoryl-3,4-trihydroxy-2-oxopentyl)-amino-4-oxopyrimidine <-> 2,5-diaminopyrimidine nucleoside triphosphate  (cytosol)
   Genes: GCH1
   Evidence: PMID 10727395

26. MAR04836, EC 3.5.4.16
   2,5-diamino-6-(5-triphosphoryl-3,4-trihydroxy-2-oxopentyl)-amino-4-oxopyrimidine <-> 2,5-diaminopyrimidine nucleoside triphosphate  (nucleus)
   Genes: GCH1
   Evidence: PMID 10727395

27. MAR08538, EC 4.2.1.96
   4alpha-hydroxytetrahydrobiopterin -> dihydrobiopterin + H2O  (cytosol)
   Genes: PCBD2 or PCBD1

Subsystem: Biopterin metabolism